ModelinRefCondition_sqdg180_c (bgoli/cbmpy-dev): Sulfolipid Biosynthesis
Organism: an organism or community that the file does not name
10 reactions.
The model file names no subsystems; reactions are grouped by the subsystem or pathway that their identifiers have in BiGG, VMH, KEGG or MetaCyc, so a group may be only a fragment of its pathway.

- H+ + UDPglucose + Sulfite → H2O + UDP-6-sulfoquinovose in the cytosol. UDP-6-sulfo-6-deoxyglucose sulfohydrolase (EC 3.13.1.1), no gene assigned.
- H2O + 1,2-Diacyl-sn-glycerol (dioctadec-9-12-dienoyl, n-C18_2) + UDP-6-sulfoquinovose → H+ + UDP + Sulfoquinovosyldiacylglycerol (n-C18_2) in the cytosol. sulfoquinovosyltransferase  (n-C18_2), no gene assigned.
- H2O + 1,2-Diacyl-sn-glycerol (dioctadecanoyl, n-C18_0) + UDP-6-sulfoquinovose → H+ + UDP + Sulfoquinovosyldiacylglycerol (n-C18_0) in the cytosol. sulfoquinovosyltransferase  (n-C18_0), no gene assigned.
- H2O + 1,2-Diacyl-sn-glycerol (dioctadec-9-enoyl, n-C18_1) + UDP-6-sulfoquinovose → H+ + UDP + Sulfoquinovosyldiacylglycerol (n-C18_1) in the cytosol. sulfoquinovosyltransferase  (n-C18_1), no gene assigned.
- H2O + 1,2-Diacyl-sn-glycerol (dioctadec-6-9-12-15-tetraenoyl, n-C18_4) + UDP-6-sulfoquinovose → H+ + UDP + Sulfoquinovosyldiacylglycerol (n-C18_4) in the cytosol. sulfoquinovosyltransferase  (n-C18_4), no gene assigned.
- H2O + 1,2-Diacyl-sn-glycerol (dioctadec-9-12-15-trienoyl, n-C18_3) + UDP-6-sulfoquinovose → H+ + UDP + Sulfoquinovosyldiacylglycerol (n-C18_3) in the cytosol. sulfoquinovosyltransferase  (n-C18_3), no gene assigned.
- H2O + 1,2-Diacyl-sn-glycerol (dihexadec-9-enoyl, n-C16_1) + UDP-6-sulfoquinovose → H+ + UDP + Sulfoquinovosyldiacylglycerol (n-C16_1) in the cytosol. sulfoquinovosyltransferase  (n-C16_1), no gene assigned.
- H2O + 1,2-Diacyl-sn-glycerol (dihexadecanoyl, n-C16_0) + UDP-6-sulfoquinovose → H+ + UDP + Sulfoquinovosyldiacylglycerol (n-C16_0) in the cytosol. sulfoquinovosyltransferase  (n-C16_0), no gene assigned.
- H2O + 1,2-Diacyl-sn-glycerol (dioctadec-11-enoyl, n-C18_1) + UDP-6-sulfoquinovose → H+ + UDP + Sulfoquinovosyldiacylglycerol (n-C18_1) in the cytosol. sulfoquinovosyltransferase  (n-C18_1), no gene assigned.
- H2O + 1,2-Diacyl-sn-glycerol (dioctadec-6-9-12-trienoyl, n-C18_3) + UDP-6-sulfoquinovose → H+ + UDP + Sulfoquinovosyldiacylglycerol (n-C18_3) in the cytosol. sulfoquinovosyltransferase  (n-C18_3), no gene assigned.